One subsystem of output_pathwaytools_LF82 (PaulineGHG/aucomana), a genome-scale metabolic model of an organism or community that the file does not name: 4 reactions and 6 genes.

1. Fumarate hydratase class II
   (S)-malate <-> H2O + fumarate  (cytosol)
   Genes: (LF82_0777) or (LF82_0778) or (LF82_0776)

2. Succinate dehydrogenase hydrophobic membrane anchor
   an electron-transfer quinone + succinate <-> an electron-transfer quinol + fumarate  (cytosol)
   Genes: LF82_2100

3. Malate dehydrogenase
   (S)-malate + NAD+ <-> oxaloacetate + NADH + H+  (cytosol)
   Genes: LF82_1284

4. Phosphoenolpyruvate carboxykinase [ATP]
   oxaloacetate + ATP -> CO2 + phosphoenolpyruvate + ADP  (cytosol)
   Genes: LF82_1601

Genes: LF82_0777, LF82_0778, LF82_0776, LF82_1284, LF82_1601, LF82_2100

Subsystem: superpathway of glyoxylate cycle and fatty acid degradation